One subsystem of Model Exported from COBRA Toolbox (hongzhonglu/yeast_GEM_multi_omics_analysis), a genome-scale metabolic model of Saccharomyces cerevisiae S288C: 188 reactions (part 2 of 2).

94. triglyceride (1-18:1, 2-18:1, 3-18:0) [endoplasmic reticulum membrane] SLIME rxn
   triglyceride (1-18:1, 2-18:1, 3-18:0) → 0.887465 triglyceride backbone + 0.284483 C18:0 chain + 0.564934 C18:1 chain  (cytoplasm)
   Note: pseudo-reaction part of the SLIMEr formalism (PR #112); units in mg/gDWh

95. triglyceride (1-16:0, 2-16:1, 3-18:1) [endoplasmic reticulum membrane] SLIME rxn
   triglyceride (1-16:0, 2-16:1, 3-18:1) → 0.831358 triglyceride backbone + 0.256429 C16:0 chain + 0.254413 C16:1 chain + 0.282467 C18:1 chain  (cytoplasm)
   Note: pseudo-reaction part of the SLIMEr formalism (PR #112); units in mg/gDWh

96. triglyceride (1-16:0, 2-18:1, 3-18:1) [endoplasmic reticulum membrane] SLIME rxn
   triglyceride (1-16:0, 2-18:1, 3-18:1) → 0.859411 triglyceride backbone + 0.256429 C16:0 chain + 0.564934 C18:1 chain  (cytoplasm)
   Note: pseudo-reaction part of the SLIMEr formalism (PR #112); units in mg/gDWh

97. triglyceride (1-16:1, 2-16:1, 3-18:1) [endoplasmic reticulum membrane] SLIME rxn
   triglyceride (1-16:1, 2-16:1, 3-18:1) → 0.829342 triglyceride backbone + 0.508826 C16:1 chain + 0.282467 C18:1 chain  (cytoplasm)
   Note: pseudo-reaction part of the SLIMEr formalism (PR #112); units in mg/gDWh

98. triglyceride (1-16:1, 2-18:1, 3-18:1) [endoplasmic reticulum membrane] SLIME rxn
   triglyceride (1-16:1, 2-18:1, 3-18:1) → 0.857395 triglyceride backbone + 0.254413 C16:1 chain + 0.564934 C18:1 chain  (cytoplasm)
   Note: pseudo-reaction part of the SLIMEr formalism (PR #112); units in mg/gDWh

99. triglyceride (1-18:0, 2-16:1, 3-18:1) [endoplasmic reticulum membrane] SLIME rxn
   triglyceride (1-18:0, 2-16:1, 3-18:1) → 0.859411 triglyceride backbone + 0.254413 C16:1 chain + 0.284483 C18:0 chain + 0.282467 C18:1 chain  (cytoplasm)
   Note: pseudo-reaction part of the SLIMEr formalism (PR #112); units in mg/gDWh

100. triglyceride (1-18:0, 2-18:1, 3-18:1) [endoplasmic reticulum membrane] SLIME rxn
   triglyceride (1-18:0, 2-18:1, 3-18:1) → 0.887465 triglyceride backbone + 0.284483 C18:0 chain + 0.564934 C18:1 chain  (cytoplasm)
   Note: pseudo-reaction part of the SLIMEr formalism (PR #112); units in mg/gDWh

101. triglyceride (1-18:1, 2-16:1, 3-18:1) [endoplasmic reticulum membrane] SLIME rxn
   triglyceride (1-18:1, 2-16:1, 3-18:1) → 0.857395 triglyceride backbone + 0.254413 C16:1 chain + 0.564934 C18:1 chain  (cytoplasm)
   Note: pseudo-reaction part of the SLIMEr formalism (PR #112); units in mg/gDWh

102. triglyceride (1-18:1, 2-18:1, 3-18:1) [endoplasmic reticulum membrane] SLIME rxn
   triglyceride (1-18:1, 2-18:1, 3-18:1) → 0.885449 triglyceride backbone + 0.8474 C18:1 chain  (cytoplasm)
   Note: pseudo-reaction part of the SLIMEr formalism (PR #112); units in mg/gDWh

103. ceramide-1 (C24) [Golgi] SLIME rxn
   ceramide-1 (C24) → 0.652142 ceramide backbone + 0.284483 C18:0 chain + 0.368644 C24:0 chain  (cytoplasm)
   Note: pseudo-reaction part of the SLIMEr formalism (PR #112); units in mg/gDWh

104. ceramide-1 (C26) [Golgi] SLIME rxn
   ceramide-1 (C26) → 0.680196 ceramide backbone + 0.284483 C18:0 chain + 0.396698 C26:0 chain  (cytoplasm)
   Note: pseudo-reaction part of the SLIMEr formalism (PR #112); units in mg/gDWh

105. ceramide-2 (C24) [Golgi] SLIME rxn
   ceramide-2 (C24) → 0.668141 ceramide backbone + 0.284483 C18:0 chain + 0.368644 C24:0 chain  (cytoplasm)
   Note: pseudo-reaction part of the SLIMEr formalism (PR #112); units in mg/gDWh

106. ceramide-2 (C26) [Golgi] SLIME rxn
   ceramide-2 (C26) → 0.696195 ceramide backbone + 0.284483 C18:0 chain + 0.396698 C26:0 chain  (cytoplasm)
   Note: pseudo-reaction part of the SLIMEr formalism (PR #112); units in mg/gDWh

107. ceramide-2' (C24) [Golgi] SLIME rxn
   ceramide-2' (C24) → 0.668141 ceramide backbone + 0.284483 C18:0 chain + 0.368644 C24:0 chain  (cytoplasm)
   Note: pseudo-reaction part of the SLIMEr formalism (PR #112); units in mg/gDWh

108. ceramide-2' (C26) [Golgi] SLIME rxn
   ceramide-2' (C26) → 0.696195 ceramide backbone + 0.284483 C18:0 chain + 0.396698 C26:0 chain  (cytoplasm)
   Note: pseudo-reaction part of the SLIMEr formalism (PR #112); units in mg/gDWh

109. ceramide-3 (C24) [Golgi] SLIME rxn
   ceramide-3 (C24) → 0.684141 ceramide backbone + 0.284483 C18:0 chain + 0.368644 C24:0 chain  (cytoplasm)
   Note: pseudo-reaction part of the SLIMEr formalism (PR #112); units in mg/gDWh

110. ceramide-3 (C26) [Golgi] SLIME rxn
   ceramide-3 (C26) → 0.712194 ceramide backbone + 0.284483 C18:0 chain + 0.396698 C26:0 chain  (cytoplasm)
   Note: pseudo-reaction part of the SLIMEr formalism (PR #112); units in mg/gDWh

111. ceramide-4 (C24) [Golgi] SLIME rxn
   ceramide-4 (C24) → 0.70014 ceramide backbone + 0.284483 C18:0 chain + 0.368644 C24:0 chain  (cytoplasm)
   Note: pseudo-reaction part of the SLIMEr formalism (PR #112); units in mg/gDWh

112. ceramide-4 (C26) [Golgi] SLIME rxn
   ceramide-4 (C26) → 0.728194 ceramide backbone + 0.284483 C18:0 chain + 0.396698 C26:0 chain  (cytoplasm)
   Note: pseudo-reaction part of the SLIMEr formalism (PR #112); units in mg/gDWh

113. phytosphingosine [endoplasmic reticulum] SLIME rxn
   phytosphingosine → 0.317513 long-chain base backbone + 0.284483 C18:0 chain  (cytoplasm)
   Note: pseudo-reaction part of the SLIMEr formalism (PR #112); units in mg/gDWh

114. phytosphingosine 1-phosphate [endoplasmic reticulum] SLIME rxn
   phytosphingosine 1-phosphate → 0.397493 long-chain base phosphate backbone + 0.284483 C18:0 chain  (cytoplasm)
   Note: pseudo-reaction part of the SLIMEr formalism (PR #112); units in mg/gDWh

115. sphinganine [endoplasmic reticulum] SLIME rxn
   sphinganine → 0.302521 long-chain base backbone + 0.284483 C18:0 chain  (cytoplasm)
   Note: pseudo-reaction part of the SLIMEr formalism (PR #112); units in mg/gDWh

116. sphinganine 1-phosphate [endoplasmic reticulum] SLIME rxn
   sphinganine 1-phosphate → 0.380485 long-chain base phosphate backbone + 0.284483 C18:0 chain  (cytoplasm)
   Note: pseudo-reaction part of the SLIMEr formalism (PR #112); units in mg/gDWh

117. phosphatidate (1-16:0, 2-16:1) [endoplasmic reticulum membrane] SLIME rxn
   phosphatidate (1-16:0, 2-16:1) → 0.64487 phosphatidate backbone + 0.256429 C16:0 chain + 0.254413 C16:1 chain  (cytoplasm)
   Note: pseudo-reaction part of the SLIMEr formalism (PR #112); units in mg/gDWh

118. phosphatidate (1-16:0, 2-18:1) [endoplasmic reticulum membrane] SLIME rxn
   phosphatidate (1-16:0, 2-18:1) → 0.67494 phosphatidate backbone + 0.256429 C16:0 chain + 0.282467 C18:1 chain  (cytoplasm)
   Note: pseudo-reaction part of the SLIMEr formalism (PR #112); units in mg/gDWh

119. phosphatidate (1-16:1, 2-16:1) [endoplasmic reticulum membrane] SLIME rxn
   phosphatidate (1-16:1, 2-16:1) → 0.64487 phosphatidate backbone + 0.508826 C16:1 chain  (cytoplasm)
   Note: pseudo-reaction part of the SLIMEr formalism (PR #112); units in mg/gDWh

120. phosphatidate (1-16:1, 2-18:1) [endoplasmic reticulum membrane] SLIME rxn
   phosphatidate (1-16:1, 2-18:1) → 0.672924 phosphatidate backbone + 0.254413 C16:1 chain + 0.282467 C18:1 chain  (cytoplasm)
   Note: pseudo-reaction part of the SLIMEr formalism (PR #112); units in mg/gDWh

121. phosphatidate (1-18:0, 2-16:1) [endoplasmic reticulum membrane] SLIME rxn
   phosphatidate (1-18:0, 2-16:1) → 0.67494 phosphatidate backbone + 0.254413 C16:1 chain + 0.284483 C18:0 chain  (cytoplasm)
   Note: pseudo-reaction part of the SLIMEr formalism (PR #112); units in mg/gDWh

122. phosphatidate (1-18:0, 2-18:1) [endoplasmic reticulum membrane] SLIME rxn
   phosphatidate (1-18:0, 2-18:1) → 0.702993 phosphatidate backbone + 0.284483 C18:0 chain + 0.282467 C18:1 chain  (cytoplasm)
   Note: pseudo-reaction part of the SLIMEr formalism (PR #112); units in mg/gDWh

123. phosphatidate (1-18:1, 2-16:1) [endoplasmic reticulum membrane] SLIME rxn
   phosphatidate (1-18:1, 2-16:1) → 0.672924 phosphatidate backbone + 0.254413 C16:1 chain + 0.282467 C18:1 chain  (cytoplasm)
   Note: pseudo-reaction part of the SLIMEr formalism (PR #112); units in mg/gDWh

124. phosphatidate (1-18:1, 2-18:1) [endoplasmic reticulum membrane] SLIME rxn
   phosphatidate (1-18:1, 2-18:1) → 0.700978 phosphatidate backbone + 0.564934 C18:1 chain  (cytoplasm)
   Note: pseudo-reaction part of the SLIMEr formalism (PR #112); units in mg/gDWh

125. diglyceride (1-16:0, 2-16:1) [endoplasmic reticulum membrane] SLIME rxn
   diglyceride (1-16:0, 2-16:1) → 0.568922 diglyceride backbone + 0.256429 C16:0 chain + 0.254413 C16:1 chain  (cytoplasm)
   Note: pseudo-reaction part of the SLIMEr formalism (PR #112); units in mg/gDWh

126. diglyceride (1-16:0, 2-18:1) [endoplasmic reticulum membrane] SLIME rxn
   diglyceride (1-16:0, 2-18:1) → 0.59496 diglyceride backbone + 0.256429 C16:0 chain + 0.282467 C18:1 chain  (cytoplasm)
   Note: pseudo-reaction part of the SLIMEr formalism (PR #112); units in mg/gDWh

127. diglyceride (1-16:1, 2-16:1) [endoplasmic reticulum membrane] SLIME rxn
   diglyceride (1-16:1, 2-16:1) → 0.56489 diglyceride backbone + 0.508826 C16:1 chain  (cytoplasm)
   Note: pseudo-reaction part of the SLIMEr formalism (PR #112); units in mg/gDWh

128. diglyceride (1-16:1, 2-18:1) [endoplasmic reticulum membrane] SLIME rxn
   diglyceride (1-16:1, 2-18:1) → 0.592944 diglyceride backbone + 0.254413 C16:1 chain + 0.282467 C18:1 chain  (cytoplasm)
   Note: pseudo-reaction part of the SLIMEr formalism (PR #112); units in mg/gDWh

129. diglyceride (1-18:0, 2-16:1) [endoplasmic reticulum membrane] SLIME rxn
   diglyceride (1-18:0, 2-16:1) → 0.59496 diglyceride backbone + 0.254413 C16:1 chain + 0.284483 C18:0 chain  (cytoplasm)
   Note: pseudo-reaction part of the SLIMEr formalism (PR #112); units in mg/gDWh

130. diglyceride (1-18:0, 2-18:1) [endoplasmic reticulum membrane] SLIME rxn
   diglyceride (1-18:0, 2-18:1) → 0.623014 diglyceride backbone + 0.284483 C18:0 chain + 0.282467 C18:1 chain  (cytoplasm)
   Note: pseudo-reaction part of the SLIMEr formalism (PR #112); units in mg/gDWh

131. diglyceride (1-18:1, 2-16:1) [endoplasmic reticulum membrane] SLIME rxn
   diglyceride (1-18:1, 2-16:1) → 0.592944 diglyceride backbone + 0.254413 C16:1 chain + 0.282467 C18:1 chain  (cytoplasm)
   Note: pseudo-reaction part of the SLIMEr formalism (PR #112); units in mg/gDWh

132. diglyceride (1-18:1, 2-18:1) [endoplasmic reticulum membrane] SLIME rxn
   diglyceride (1-18:1, 2-18:1) → 0.620998 diglyceride backbone + 0.564934 C18:1 chain  (cytoplasm)
   Note: pseudo-reaction part of the SLIMEr formalism (PR #112); units in mg/gDWh

133. sn-2-acyl-1-lysophosphatidylinositol (16:1) [endoplasmic reticulum membrane] SLIME rxn
   sn-2-acyl-1-lysophosphatidylinositol (16:1) → 0.564567 sn-2-acyl-1-lysophosphatidylinositol backbone + 0.254413 C16:1 chain  (cytoplasm)
   Note: pseudo-reaction part of the SLIMEr formalism (PR #112); units in mg/gDWh

134. sn-2-acyl-1-lysophosphatidylinositol (18:1) [endoplasmic reticulum membrane] SLIME rxn
   sn-2-acyl-1-lysophosphatidylinositol (18:1) → 0.592621 sn-2-acyl-1-lysophosphatidylinositol backbone + 0.282467 C18:1 chain  (cytoplasm)
   Note: pseudo-reaction part of the SLIMEr formalism (PR #112); units in mg/gDWh

135. phosphatidylglycerol (1-16:0, 2-16:1) [mitochondrial membrane] SLIME rxn
   phosphatidylglycerol (1-16:0, 2-16:1) → 0.720965 phosphatidylglycerol backbone + 0.256429 C16:0 chain + 0.254413 C16:1 chain  (cytoplasm)
   Note: pseudo-reaction part of the SLIMEr formalism (PR #112); units in mg/gDWh

136. phosphatidylglycerol (1-16:1, 2-16:1) [mitochondrial membrane] SLIME rxn
   phosphatidylglycerol (1-16:1, 2-16:1) → 0.71895 phosphatidylglycerol backbone + 0.508826 C16:1 chain  (cytoplasm)
   Note: pseudo-reaction part of the SLIMEr formalism (PR #112); units in mg/gDWh

137. phosphatidylglycerol (1-18:0, 2-16:1) [mitochondrial membrane] SLIME rxn
   phosphatidylglycerol (1-18:0, 2-16:1) → 0.749019 phosphatidylglycerol backbone + 0.254413 C16:1 chain + 0.284483 C18:0 chain  (cytoplasm)
   Note: pseudo-reaction part of the SLIMEr formalism (PR #112); units in mg/gDWh

138. phosphatidylglycerol (1-18:1, 2-16:1) [mitochondrial membrane] SLIME rxn
   phosphatidylglycerol (1-18:1, 2-16:1) → 0.747003 phosphatidylglycerol backbone + 0.254413 C16:1 chain + 0.282467 C18:1 chain  (cytoplasm)
   Note: pseudo-reaction part of the SLIMEr formalism (PR #112); units in mg/gDWh

139. phosphatidylglycerol (1-16:0, 2-18:1) [mitochondrial membrane] SLIME rxn
   phosphatidylglycerol (1-16:0, 2-18:1) → 0.749019 phosphatidylglycerol backbone + 0.256429 C16:0 chain + 0.282467 C18:1 chain  (cytoplasm)
   Note: pseudo-reaction part of the SLIMEr formalism (PR #112); units in mg/gDWh

140. phosphatidylglycerol (1-16:1, 2-18:1) [mitochondrial membrane] SLIME rxn
   phosphatidylglycerol (1-16:1, 2-18:1) → 0.747003 phosphatidylglycerol backbone + 0.254413 C16:1 chain + 0.282467 C18:1 chain  (cytoplasm)
   Note: pseudo-reaction part of the SLIMEr formalism (PR #112); units in mg/gDWh

141. cardiolipin (1-16:0, 2-16:1, 3-16:0, 4-16:1) [mitochondrial membrane] SLIME rxn
   cardiolipin (1-16:0, 2-16:1, 3-16:0, 4-16:1) → 1.35185 cardiolipin backbone + 0.512858 C16:0 chain + 0.508826 C16:1 chain  (cytoplasm)
   Note: pseudo-reaction part of the SLIMEr formalism (PR #112); units in mg/gDWh

142. cardiolipin (1-16:0, 2-16:1, 3-16:1, 4-16:1) [mitochondrial membrane] SLIME rxn
   cardiolipin (1-16:0, 2-16:1, 3-16:1, 4-16:1) → 1.34782 cardiolipin backbone + 0.256429 C16:0 chain + 0.763239 C16:1 chain  (cytoplasm)
   Note: pseudo-reaction part of the SLIMEr formalism (PR #112); units in mg/gDWh

143. cardiolipin (1-16:0, 2-16:1, 3-18:0, 4-16:1) [mitochondrial membrane] SLIME rxn
   cardiolipin (1-16:0, 2-16:1, 3-18:0, 4-16:1) → 1.37991 cardiolipin backbone + 0.256429 C16:0 chain + 0.508826 C16:1 chain + 0.284483 C18:0 chain  (cytoplasm)
   Note: pseudo-reaction part of the SLIMEr formalism (PR #112); units in mg/gDWh

144. cardiolipin (1-16:0, 2-16:1, 3-18:1, 4-16:1) [mitochondrial membrane] SLIME rxn
   cardiolipin (1-16:0, 2-16:1, 3-18:1, 4-16:1) → 1.37587 cardiolipin backbone + 0.256429 C16:0 chain + 0.508826 C16:1 chain + 0.282467 C18:1 chain  (cytoplasm)
   Note: pseudo-reaction part of the SLIMEr formalism (PR #112); units in mg/gDWh

145. cardiolipin (1-16:0, 2-16:1, 3-16:0, 4-18:1) [mitochondrial membrane] SLIME rxn
   cardiolipin (1-16:0, 2-16:1, 3-16:0, 4-18:1) → 1.37991 cardiolipin backbone + 0.512858 C16:0 chain + 0.254413 C16:1 chain + 0.282467 C18:1 chain  (cytoplasm)
   Note: pseudo-reaction part of the SLIMEr formalism (PR #112); units in mg/gDWh

146. cardiolipin (1-16:0, 2-16:1, 3-16:1, 4-18:1) [mitochondrial membrane] SLIME rxn
   cardiolipin (1-16:0, 2-16:1, 3-16:1, 4-18:1) → 1.37587 cardiolipin backbone + 0.256429 C16:0 chain + 0.508826 C16:1 chain + 0.282467 C18:1 chain  (cytoplasm)
   Note: pseudo-reaction part of the SLIMEr formalism (PR #112); units in mg/gDWh

147. cardiolipin (1-16:1, 2-16:1, 3-16:0, 4-16:1) [mitochondrial membrane] SLIME rxn
   cardiolipin (1-16:1, 2-16:1, 3-16:0, 4-16:1) → 1.34984 cardiolipin backbone + 0.256429 C16:0 chain + 0.763239 C16:1 chain  (cytoplasm)
   Note: pseudo-reaction part of the SLIMEr formalism (PR #112); units in mg/gDWh

148. cardiolipin (1-16:1, 2-16:1, 3-16:1, 4-16:1) [mitochondrial membrane] SLIME rxn
   cardiolipin (1-16:1, 2-16:1, 3-16:1, 4-16:1) → 1.3458 cardiolipin backbone + 1.01765 C16:1 chain  (cytoplasm)
   Note: pseudo-reaction part of the SLIMEr formalism (PR #112); units in mg/gDWh

149. cardiolipin (1-16:1, 2-16:1, 3-18:0, 4-16:1) [mitochondrial membrane] SLIME rxn
   cardiolipin (1-16:1, 2-16:1, 3-18:0, 4-16:1) → 1.37789 cardiolipin backbone + 0.763239 C16:1 chain + 0.284483 C18:0 chain  (cytoplasm)
   Note: pseudo-reaction part of the SLIMEr formalism (PR #112); units in mg/gDWh

150. cardiolipin (1-16:1, 2-16:1, 3-18:1, 4-16:1) [mitochondrial membrane] SLIME rxn
   cardiolipin (1-16:1, 2-16:1, 3-18:1, 4-16:1) → 1.37386 cardiolipin backbone + 0.763239 C16:1 chain + 0.282467 C18:1 chain  (cytoplasm)
   Note: pseudo-reaction part of the SLIMEr formalism (PR #112); units in mg/gDWh

151. cardiolipin (1-16:1, 2-16:1, 3-16:0, 4-18:1) [mitochondrial membrane] SLIME rxn
   cardiolipin (1-16:1, 2-16:1, 3-16:0, 4-18:1) → 1.37789 cardiolipin backbone + 0.256429 C16:0 chain + 0.508826 C16:1 chain + 0.282467 C18:1 chain  (cytoplasm)
   Note: pseudo-reaction part of the SLIMEr formalism (PR #112); units in mg/gDWh

152. cardiolipin (1-16:1, 2-16:1, 3-16:1, 4-18:1) [mitochondrial membrane] SLIME rxn
   cardiolipin (1-16:1, 2-16:1, 3-16:1, 4-18:1) → 1.37386 cardiolipin backbone + 0.763239 C16:1 chain + 0.282467 C18:1 chain  (cytoplasm)
   Note: pseudo-reaction part of the SLIMEr formalism (PR #112); units in mg/gDWh

153. cardiolipin (1-18:0, 2-16:1, 3-16:0, 4-16:1) [mitochondrial membrane] SLIME rxn
   cardiolipin (1-18:0, 2-16:1, 3-16:0, 4-16:1) → 1.37991 cardiolipin backbone + 0.256429 C16:0 chain + 0.508826 C16:1 chain + 0.284483 C18:0 chain  (cytoplasm)
   Note: pseudo-reaction part of the SLIMEr formalism (PR #112); units in mg/gDWh

154. cardiolipin (1-18:0, 2-16:1, 3-16:1, 4-16:1) [mitochondrial membrane] SLIME rxn
   cardiolipin (1-18:0, 2-16:1, 3-16:1, 4-16:1) → 1.37587 cardiolipin backbone + 0.763239 C16:1 chain + 0.284483 C18:0 chain  (cytoplasm)
   Note: pseudo-reaction part of the SLIMEr formalism (PR #112); units in mg/gDWh

155. cardiolipin (1-18:0, 2-16:1, 3-18:0, 4-16:1) [mitochondrial membrane] SLIME rxn
   cardiolipin (1-18:0, 2-16:1, 3-18:0, 4-16:1) → 1.40796 cardiolipin backbone + 0.508826 C16:1 chain + 0.568965 C18:0 chain  (cytoplasm)
   Note: pseudo-reaction part of the SLIMEr formalism (PR #112); units in mg/gDWh

156. cardiolipin (1-18:0, 2-16:1, 3-18:1, 4-16:1) [mitochondrial membrane] SLIME rxn
   cardiolipin (1-18:0, 2-16:1, 3-18:1, 4-16:1) → 1.40393 cardiolipin backbone + 0.508826 C16:1 chain + 0.284483 C18:0 chain + 0.282467 C18:1 chain  (cytoplasm)
   Note: pseudo-reaction part of the SLIMEr formalism (PR #112); units in mg/gDWh

157. cardiolipin (1-18:0, 2-16:1, 3-16:0, 4-18:1) [mitochondrial membrane] SLIME rxn
   cardiolipin (1-18:0, 2-16:1, 3-16:0, 4-18:1) → 1.40796 cardiolipin backbone + 0.256429 C16:0 chain + 0.254413 C16:1 chain + 0.284483 C18:0 chain + 0.282467 C18:1 chain  (cytoplasm)
   Note: pseudo-reaction part of the SLIMEr formalism (PR #112); units in mg/gDWh

158. cardiolipin (1-18:0, 2-16:1, 3-16:1, 4-18:1) [mitochondrial membrane] SLIME rxn
   cardiolipin (1-18:0, 2-16:1, 3-16:1, 4-18:1) → 1.40393 cardiolipin backbone + 0.508826 C16:1 chain + 0.284483 C18:0 chain + 0.282467 C18:1 chain  (cytoplasm)
   Note: pseudo-reaction part of the SLIMEr formalism (PR #112); units in mg/gDWh

159. cardiolipin (1-18:1, 2-16:1, 3-16:0, 4-16:1) [mitochondrial membrane] SLIME rxn
   cardiolipin (1-18:1, 2-16:1, 3-16:0, 4-16:1) → 1.37789 cardiolipin backbone + 0.256429 C16:0 chain + 0.508826 C16:1 chain + 0.282467 C18:1 chain  (cytoplasm)
   Note: pseudo-reaction part of the SLIMEr formalism (PR #112); units in mg/gDWh

160. cardiolipin (1-18:1, 2-16:1, 3-16:1, 4-16:1) [mitochondrial membrane] SLIME rxn
   cardiolipin (1-18:1, 2-16:1, 3-16:1, 4-16:1) → 1.37386 cardiolipin backbone + 0.763239 C16:1 chain + 0.282467 C18:1 chain  (cytoplasm)
   Note: pseudo-reaction part of the SLIMEr formalism (PR #112); units in mg/gDWh

161. cardiolipin (1-18:1, 2-16:1, 3-18:0, 4-16:1) [mitochondrial membrane] SLIME rxn
   cardiolipin (1-18:1, 2-16:1, 3-18:0, 4-16:1) → 1.40594 cardiolipin backbone + 0.508826 C16:1 chain + 0.284483 C18:0 chain + 0.282467 C18:1 chain  (cytoplasm)
   Note: pseudo-reaction part of the SLIMEr formalism (PR #112); units in mg/gDWh

162. cardiolipin (1-18:1, 2-16:1, 3-18:1, 4-16:1) [mitochondrial membrane] SLIME rxn
   cardiolipin (1-18:1, 2-16:1, 3-18:1, 4-16:1) → 1.40191 cardiolipin backbone + 0.508826 C16:1 chain + 0.564934 C18:1 chain  (cytoplasm)
   Note: pseudo-reaction part of the SLIMEr formalism (PR #112); units in mg/gDWh

163. cardiolipin (1-18:1, 2-16:1, 3-16:0, 4-18:1) [mitochondrial membrane] SLIME rxn
   cardiolipin (1-18:1, 2-16:1, 3-16:0, 4-18:1) → 1.40594 cardiolipin backbone + 0.256429 C16:0 chain + 0.254413 C16:1 chain + 0.564934 C18:1 chain  (cytoplasm)
   Note: pseudo-reaction part of the SLIMEr formalism (PR #112); units in mg/gDWh

164. cardiolipin (1-18:1, 2-16:1, 3-16:1, 4-18:1) [mitochondrial membrane] SLIME rxn
   cardiolipin (1-18:1, 2-16:1, 3-16:1, 4-18:1) → 1.40191 cardiolipin backbone + 0.508826 C16:1 chain + 0.564934 C18:1 chain  (cytoplasm)
   Note: pseudo-reaction part of the SLIMEr formalism (PR #112); units in mg/gDWh

165. cardiolipin (1-16:0, 2-18:1, 3-16:0, 4-16:1) [mitochondrial membrane] SLIME rxn
   cardiolipin (1-16:0, 2-18:1, 3-16:0, 4-16:1) → 1.37991 cardiolipin backbone + 0.512858 C16:0 chain + 0.254413 C16:1 chain + 0.282467 C18:1 chain  (cytoplasm)
   Note: pseudo-reaction part of the SLIMEr formalism (PR #112); units in mg/gDWh

166. cardiolipin (1-16:0, 2-18:1, 3-16:1, 4-16:1) [mitochondrial membrane] SLIME rxn
   cardiolipin (1-16:0, 2-18:1, 3-16:1, 4-16:1) → 1.37587 cardiolipin backbone + 0.256429 C16:0 chain + 0.508826 C16:1 chain + 0.282467 C18:1 chain  (cytoplasm)
   Note: pseudo-reaction part of the SLIMEr formalism (PR #112); units in mg/gDWh

167. cardiolipin (1-16:0, 2-18:1, 3-18:0, 4-16:1) [mitochondrial membrane] SLIME rxn
   cardiolipin (1-16:0, 2-18:1, 3-18:0, 4-16:1) → 1.40796 cardiolipin backbone + 0.256429 C16:0 chain + 0.254413 C16:1 chain + 0.284483 C18:0 chain + 0.282467 C18:1 chain  (cytoplasm)
   Note: pseudo-reaction part of the SLIMEr formalism (PR #112); units in mg/gDWh

168. cardiolipin (1-16:0, 2-18:1, 3-18:1, 4-16:1) [mitochondrial membrane] SLIME rxn
   cardiolipin (1-16:0, 2-18:1, 3-18:1, 4-16:1) → 1.40393 cardiolipin backbone + 0.256429 C16:0 chain + 0.254413 C16:1 chain + 0.564934 C18:1 chain  (cytoplasm)
   Note: pseudo-reaction part of the SLIMEr formalism (PR #112); units in mg/gDWh

169. cardiolipin (1-16:0, 2-18:1, 3-16:0, 4-18:1) [mitochondrial membrane] SLIME rxn
   cardiolipin (1-16:0, 2-18:1, 3-16:0, 4-18:1) → 1.40796 cardiolipin backbone + 0.512858 C16:0 chain + 0.564934 C18:1 chain  (cytoplasm)
   Note: pseudo-reaction part of the SLIMEr formalism (PR #112); units in mg/gDWh

170. cardiolipin (1-16:0, 2-18:1, 3-16:1, 4-18:1) [mitochondrial membrane] SLIME rxn
   cardiolipin (1-16:0, 2-18:1, 3-16:1, 4-18:1) → 1.40393 cardiolipin backbone + 0.256429 C16:0 chain + 0.254413 C16:1 chain + 0.564934 C18:1 chain  (cytoplasm)
   Note: pseudo-reaction part of the SLIMEr formalism (PR #112); units in mg/gDWh

171. cardiolipin (1-16:1, 2-18:1, 3-16:0, 4-16:1) [mitochondrial membrane] SLIME rxn
   cardiolipin (1-16:1, 2-18:1, 3-16:0, 4-16:1) → 1.37789 cardiolipin backbone + 0.256429 C16:0 chain + 0.508826 C16:1 chain + 0.282467 C18:1 chain  (cytoplasm)
   Note: pseudo-reaction part of the SLIMEr formalism (PR #112); units in mg/gDWh

172. cardiolipin (1-16:1, 2-18:1, 3-16:1, 4-16:1) [mitochondrial membrane] SLIME rxn
   cardiolipin (1-16:1, 2-18:1, 3-16:1, 4-16:1) → 1.37386 cardiolipin backbone + 0.763239 C16:1 chain + 0.282467 C18:1 chain  (cytoplasm)
   Note: pseudo-reaction part of the SLIMEr formalism (PR #112); units in mg/gDWh

173. cardiolipin (1-16:1, 2-18:1, 3-18:0, 4-16:1) [mitochondrial membrane] SLIME rxn
   cardiolipin (1-16:1, 2-18:1, 3-18:0, 4-16:1) → 1.40594 cardiolipin backbone + 0.508826 C16:1 chain + 0.284483 C18:0 chain + 0.282467 C18:1 chain  (cytoplasm)
   Note: pseudo-reaction part of the SLIMEr formalism (PR #112); units in mg/gDWh

174. cardiolipin (1-16:1, 2-18:1, 3-18:1, 4-16:1) [mitochondrial membrane] SLIME rxn
   cardiolipin (1-16:1, 2-18:1, 3-18:1, 4-16:1) → 1.40191 cardiolipin backbone + 0.508826 C16:1 chain + 0.564934 C18:1 chain  (cytoplasm)
   Note: pseudo-reaction part of the SLIMEr formalism (PR #112); units in mg/gDWh

175. cardiolipin (1-16:1, 2-18:1, 3-16:0, 4-18:1) [mitochondrial membrane] SLIME rxn
   cardiolipin (1-16:1, 2-18:1, 3-16:0, 4-18:1) → 1.40594 cardiolipin backbone + 0.256429 C16:0 chain + 0.254413 C16:1 chain + 0.564934 C18:1 chain  (cytoplasm)
   Note: pseudo-reaction part of the SLIMEr formalism (PR #112); units in mg/gDWh

176. cardiolipin (1-16:1, 2-18:1, 3-16:1, 4-18:1) [mitochondrial membrane] SLIME rxn
   cardiolipin (1-16:1, 2-18:1, 3-16:1, 4-18:1) → 1.40191 cardiolipin backbone + 0.508826 C16:1 chain + 0.564934 C18:1 chain  (cytoplasm)
   Note: pseudo-reaction part of the SLIMEr formalism (PR #112); units in mg/gDWh

177. cardiolipin (1-18:1, 2-18:1, 3-16:0, 4-16:1) [mitochondrial membrane] SLIME rxn
   cardiolipin (1-18:1, 2-18:1, 3-16:0, 4-16:1) → 1.40594 cardiolipin backbone + 0.256429 C16:0 chain + 0.254413 C16:1 chain + 0.564934 C18:1 chain  (cytoplasm)
   Note: pseudo-reaction part of the SLIMEr formalism (PR #112); units in mg/gDWh

178. cardiolipin (1-18:1, 2-18:1, 3-16:1, 4-16:1) [mitochondrial membrane] SLIME rxn
   cardiolipin (1-18:1, 2-18:1, 3-16:1, 4-16:1) → 1.40191 cardiolipin backbone + 0.508826 C16:1 chain + 0.564934 C18:1 chain  (cytoplasm)
   Note: pseudo-reaction part of the SLIMEr formalism (PR #112); units in mg/gDWh

179. cardiolipin (1-18:1, 2-18:1, 3-18:0, 4-16:1) [mitochondrial membrane] SLIME rxn
   cardiolipin (1-18:1, 2-18:1, 3-18:0, 4-16:1) → 1.434 cardiolipin backbone + 0.254413 C16:1 chain + 0.284483 C18:0 chain + 0.564934 C18:1 chain  (cytoplasm)
   Note: pseudo-reaction part of the SLIMEr formalism (PR #112); units in mg/gDWh

180. cardiolipin (1-18:1, 2-18:1, 3-18:1, 4-16:1) [mitochondrial membrane] SLIME rxn
   cardiolipin (1-18:1, 2-18:1, 3-18:1, 4-16:1) → 1.42997 cardiolipin backbone + 0.254413 C16:1 chain + 0.8474 C18:1 chain  (cytoplasm)
   Note: pseudo-reaction part of the SLIMEr formalism (PR #112); units in mg/gDWh

181. cardiolipin (1-18:1, 2-18:1, 3-16:0, 4-18:1) [mitochondrial membrane] SLIME rxn
   cardiolipin (1-18:1, 2-18:1, 3-16:0, 4-18:1) → 1.434 cardiolipin backbone + 0.256429 C16:0 chain + 0.8474 C18:1 chain  (cytoplasm)
   Note: pseudo-reaction part of the SLIMEr formalism (PR #112); units in mg/gDWh

182. cardiolipin (1-18:1, 2-18:1, 3-16:1, 4-18:1) [mitochondrial membrane] SLIME rxn
   cardiolipin (1-18:1, 2-18:1, 3-16:1, 4-18:1) → 1.42997 cardiolipin backbone + 0.254413 C16:1 chain + 0.8474 C18:1 chain  (cytoplasm)
   Note: pseudo-reaction part of the SLIMEr formalism (PR #112); units in mg/gDWh

183. cardiolipin (1-16:0, 2-16:1, 3-18:1, 4-18:1) [mitochondrial membrane] SLIME rxn
   cardiolipin (1-16:0, 2-16:1, 3-18:1, 4-18:1) → 1.40393 cardiolipin backbone + 0.256429 C16:0 chain + 0.254413 C16:1 chain + 0.564934 C18:1 chain  (cytoplasm)
   Note: pseudo-reaction part of the SLIMEr formalism (PR #112); units in mg/gDWh

184. cardiolipin (1-16:1, 2-16:1, 3-18:1, 4-18:1) [mitochondrial membrane] SLIME rxn
   cardiolipin (1-16:1, 2-16:1, 3-18:1, 4-18:1) → 1.40191 cardiolipin backbone + 0.508826 C16:1 chain + 0.564934 C18:1 chain  (cytoplasm)
   Note: pseudo-reaction part of the SLIMEr formalism (PR #112); units in mg/gDWh

185. cardiolipin (1-18:0, 2-16:1, 3-18:1, 4-18:1) [mitochondrial membrane] SLIME rxn
   cardiolipin (1-18:0, 2-16:1, 3-18:1, 4-18:1) → 1.43198 cardiolipin backbone + 0.254413 C16:1 chain + 0.284483 C18:0 chain + 0.564934 C18:1 chain  (cytoplasm)
   Note: pseudo-reaction part of the SLIMEr formalism (PR #112); units in mg/gDWh

186. cardiolipin (1-18:1, 2-16:1, 3-18:1, 4-18:1) [mitochondrial membrane] SLIME rxn
   cardiolipin (1-18:1, 2-16:1, 3-18:1, 4-18:1) → 1.42997 cardiolipin backbone + 0.254413 C16:1 chain + 0.8474 C18:1 chain  (cytoplasm)
   Note: pseudo-reaction part of the SLIMEr formalism (PR #112); units in mg/gDWh

187. cardiolipin (1-16:0, 2-18:1, 3-18:1, 4-18:1) [mitochondrial membrane] SLIME rxn
   cardiolipin (1-16:0, 2-18:1, 3-18:1, 4-18:1) → 1.43198 cardiolipin backbone + 0.256429 C16:0 chain + 0.8474 C18:1 chain  (cytoplasm)
   Note: pseudo-reaction part of the SLIMEr formalism (PR #112); units in mg/gDWh

188. cardiolipin (1-16:1, 2-18:1, 3-18:1, 4-18:1) [mitochondrial membrane] SLIME rxn
   cardiolipin (1-16:1, 2-18:1, 3-18:1, 4-18:1) → 1.42997 cardiolipin backbone + 0.254413 C16:1 chain + 0.8474 C18:1 chain  (cytoplasm)
   Note: pseudo-reaction part of the SLIMEr formalism (PR #112); units in mg/gDWh

Subsystem: SLIME reaction